One subsystem of Mergem of Mus musculus translated to metanetx (mergem v1.1.0) (natJimenez/eukaryo_methods), a genome-scale metabolic model of an organism or community that the file does not name: 12 reactions and 9 genes.
The model file names no subsystems; reactions are grouped by the subsystem or pathway that their identifiers have in BiGG, VMH, KEGG or MetaCyc, so a group may be only a fragment of its pathway.

1. ATP Creatine kinase, EC 2.7.3.2
   ATP + Creatine => ADP + H+ + Phosphocreatine  (mitochondrion)
   Genes: (100754659) or (100752172)

2. ATP Creatine kinase (c), EC 2.7.3.2
   ATP + Creatine => ADP + H+ + Phosphocreatine  (cytoplasm)
   Genes: (100774847) or (100754895)

3. Carbamoyl phosphate synthase (ammonia)
   2 ATP + CO2 + H2O + Ammonium => 2 ADP + Carbamoyl Phosphate + 3 H+ + Orthophosphate  (mitochondrion)
   Genes: 100760467

4. L-Glutamate 5-semialdehyde:NAD+ oxidoreductase Arginine and proline metabolism EC:1.5.1.12, EC 1.2.1.88
   L-Glutamate 5-Semialdehyde + H2O + NAD+ <=> L-Glutamate + 2 H+ + NADH  (mitochondrion)
   Genes: 100764994

5. 2-Oxoglutaramate amidohydrolase Glutamate metabolism EC:3.5.1.3, EC 3.5.1.111
   2-Oxoglutaramate + H2O => 2-Oxoglutarate + Ammonium  (mitochondrion)
   Genes: 100756446

6. RE0688
   H2O + Oxygen + Spermine => Spermine Monoaldehyde + Hydrogen Peroxide + Ammonium  (extracellular)
   Genes: 100771382

7. RE0827
   Spermine Monoaldehyde + H2O + Oxygen => Spermine Dialdehyde + Hydrogen Peroxide + Ammonium  (extracellular)
   Genes: 100771382

8. RE0689
   H2O + Oxygen + Spermidine => Spermidine Monoaldehyde 2 + Hydrogen Peroxide + Ammonium  (extracellular)
   Genes: 100771382

9. RE0690
   Spermidine Monoaldehyde 2 + H2O + Oxygen => Spermidine Dialdehyde + Hydrogen Peroxide + Ammonium  (extracellular)
   Genes: 100771382

10. RE0828
   H2O + Oxygen + Spermidine => Spermidine Monoaldehyde 1 + Hydrogen Peroxide + Ammonium  (extracellular)
   Genes: 100771382

11. RE3367
   Spermidine Monoaldehyde 1 + H2O + Oxygen => Spermidine Dialdehyde + Hydrogen Peroxide + Ammonium  (extracellular)
   Genes: 100771382

12. Aspartoacylase
   N-Acetyl-L-Asparagine + H2O <=> Acetate + L-Asparagine  (cytoplasm)
   Genes: 100763612

Genes: 100754659, 100752172, 100774847, 100754895, 100760467, 100764994, 100756446, 100771382, 100763612

Subsystem: UREA CYCLE